# 2-Oxocarboxylic acid metabolism - Chlamydia trachomatis RC-F/69
KEGG pathway ctcf01210
Organism: Chlamydia trachomatis RC-F/69 (Prokaryotes > Bacteria > Chlamydiota > Chlamydia)
Projected from a reference pathway through KEGG orthologs, so not all of it need apply to this organism.
Class: Pathway map

2-Oxocarboxylic acids, also called 2-oxo acids and alpha-keto acids, are the most elementary set of metabolites that includes pyruvate (2-oxopropanoate), 2-oxobutanoate, oxaloacetate (2-oxosuccinate) and 2-oxoglutarate. This diagram illustrates the architecture of chain extension and modification reaction modules for 2-oxocarboxylic acids. The chain extension module RM001 is a tricarboxylic pathway where acetyl-CoA derived carbon is used to extend the chain length by one. The chain modification modules RM002 (including RM032) and RM033, together with a reductive amination step (RC00006 or RC00036), generate basic and branched-chain amino acids, respectively. The modification module RM030 is used in the biosynthesis of glucosinolates, a class of plant secondary metabolites, for conversion to oxime followed by addition of thio-glucose moiety. Furthermore, the chain extension from 2-oxoadipate to 2-oxosuberate is followed by coenzyme B biosynthesis in methonogenic archaea.

## Reactions
L-Aspartate => 4-Phospho-L-aspartate. ATP + L-Aspartate <=> ADP + 4-Phospho-L-aspartate (R00480, EC 2.7.2.4). Catalysed by aspartate kinase: CTRC69_01915.
4-Phospho-L-aspartate => L-Aspartate 4-semialdehyde. L-Aspartate 4-semialdehyde + Orthophosphate + NADP+ <=> 4-Phospho-L-aspartate + NADPH + H+ (R02291, EC 1.2.1.11). Catalysed by aspartate-semialdehyde dehydrogenase: CTRC69_01920.
Links 2-Oxoglutarate + L-Phenylalanine and L-Glutamate + Phenylpyruvate. L-Phenylalanine + 2-Oxoglutarate <=> Phenylpyruvate + L-Glutamate (R00694, EC 2.6.1.1). Catalysed by aspartate aminotransferase: CTRC69_03385.
Links 2-Oxoglutarate + L-Tyrosine and L-Glutamate + 3-(4-Hydroxyphenyl)pyruvate. L-Tyrosine + 2-Oxoglutarate <=> 3-(4-Hydroxyphenyl)pyruvate + L-Glutamate (R00734, EC 2.6.1.1). Catalysed by aspartate aminotransferase: CTRC69_03385.
2-Oxoglutarate => Succinyl-CoA. 2-Oxoglutarate + CoA + NAD+ <=> Succinyl-CoA + CO2 + NADH + H+ (R08549, EC 1.2.1.105). Catalysed by 2-oxoglutarate dehydrogenase E1 component: sucA (CTRC69_00290); dihydrolipoyl dehydrogenase: CTRC69_02955; 2-oxoglutarate dehydrogenase E2 component (dihydrolipoamide succinyltransferase): CTRC69_00295, CTRC69_02105.
2-Oxoadipate => Glutaryl-CoA. 2-Oxoadipate + CoA + NAD+ <=> Glutaryl-CoA + CO2 + NADH + H+ (R01933, EC 1.2.1.-). Catalysed by dihydrolipoyl dehydrogenase: CTRC69_02955; 2-oxoglutarate dehydrogenase E2 component (dihydrolipoamide succinyltransferase): CTRC69_00295, CTRC69_02105.
Pyruvate => Acetyl-CoA. Pyruvate + CoA + NAD+ <=> Acetyl-CoA + CO2 + NADH + H+ (R00209, EC 1.2.1.104). Catalysed by pyruvate dehydrogenase E1 component subunit alpha: CTRC69_01280; pyruvate dehydrogenase E1 component subunit beta: CTRC69_01285; dihydrolipoyl dehydrogenase: CTRC69_02955; pyruvate dehydrogenase E2 component (dihydrolipoyllysine-residue acetyltransferase): CTRC69_01290.
3-Methyl-2-oxobutanoic acid => 2-Methylpropanoyl-CoA. 3-Methyl-2-oxobutanoic acid + CoA + NAD+ <=> 2-Methylpropanoyl-CoA + CO2 + NADH + H+ (R01210, EC 1.2.1.25). Catalysed by dihydrolipoyl dehydrogenase: CTRC69_02955; 2-oxoisovalerate dehydrogenase E1 component: CTRC69_01790.
(S)-3-Methyl-2-oxopentanoic acid => (S)-2-Methylbutanoyl-CoA. (S)-3-Methyl-2-oxopentanoic acid + CoA + NAD+ <=> (S)-2-Methylbutanoyl-CoA + CO2 + NADH + H+ (R03171, EC 1.2.1.25). Catalysed by dihydrolipoyl dehydrogenase: CTRC69_02955; 2-oxoisovalerate dehydrogenase E1 component: CTRC69_01790.
Oxaloacetate <=> L-Aspartate. L-Aspartate + 2-Oxoglutarate <=> Oxaloacetate + L-Glutamate (R00355, EC 2.6.1.1). Catalysed by aspartate aminotransferase: CTRC69_03385.
4-Methyl-2-oxopentanoate => 3-Methylbutanoyl-CoA. 4-Methyl-2-oxopentanoate + CoA + NAD+ <=> 3-Methylbutanoyl-CoA + CO2 + NADH + H+ (R01651, EC 1.2.1.25). Catalysed by dihydrolipoyl dehydrogenase: CTRC69_02955; 2-oxoisovalerate dehydrogenase E1 component: CTRC69_01790.

## Modules complete in this genome
Pyruvate oxidation, pyruvate => acetyl-CoA (M00307)
